AGORA2 Escherichia coli O103H25 str CVM9340: Purine catabolism
Organism: Escherichia coli O103H25 str CVM9340
16 reactions and 21 genes.

reaction | equation | compartment | EC | gene rule | PMID
5aizc decarboxylase | 5-amino-1-(5-phospho-D-ribosyl)imidazole-4-carboxylate + H+ -> 5-amino-1-(5-phospho-D-ribosyl)imidazole + CO2 | cytosol | 4.1.1.21 | (BD78_RS07955 and BD78_RS07960) or BD78_RS07960 or BD78_RS07955 | -
5-Hydroxyisourate amidohydrolase | 5-Hydroxyisourate + H2O <-> 5-Hydroxy-2-oxo-4-ureido-2,5-dihydro-1H-imidazole-5-carboxylate + H+ | cytosol | - | BD78_RS15305 or WP_000126556.1 | -
Adenosine Deaminase | Adenosine + H2O + H+ -> Inosine + Ammonium | cytosol | 3.5.4.4 | WP_000567492.1 or BD78_RS21300 | -
Purine-Nucleoside Phosphorylase (Inosine) | Inosine + phosphate <-> Hypoxanthine + alpha-D-Ribose 1-phosphate | cytosol | 2.4.2.1, 2.4.2.15 | BD78_RS10170 or WP_000224877.1 | -
Purine-Nucleoside Phosphorylase (Deoxyinosine) | Deoxyinosine + phosphate <-> 2-Deoxy-D-ribose 1-phosphate + Hypoxanthine | cytosol | 2.4.2.1, 2.4.2.4 | BD78_RS10170 or WP_000224877.1 | -
Purine-Nucleoside Phosphorylase (Deoxyadenosine) | 2-deoxyadenosine + phosphate <-> 2-Deoxy-D-ribose 1-phosphate + Adenine | cytosol | 2.4.2.1 | BD78_RS10170 or WP_000224877.1 | -
Purine-Nucleoside Phosphorylase (Deoxyguanosine) | Deoxyguanosine + phosphate <-> 2-Deoxy-D-ribose 1-phosphate + Guanine | cytosol | 2.4.2.1, 2.4.2.4 | BD78_RS10170 or WP_000224877.1 | -
Guanine Deaminase | Guanine + H2O + H+ -> Ammonium + Xanthine | cytosol | 3.5.4.3 | BD78_RS22680 or (BD78_RS21300 or WP_000567492.1) | -
Xanthine phosphoribosyltransferase, reversible | Diphosphate + Xanthosine 5-phosphate <-> 5-Phospho-alpha-D-ribose 1-diphosphate + Xanthine | cytosol | 2.4.2.22, 2.4.2.8 | BD78_RS09640 or BD78_RS21035 or WP_001291990.1 | -
Xanthine:NAD+ Oxidoreductase | H2O + NAD+ + Xanthine -> H+ + NADH + Urate | cytosol | 1.17.1.4 | BD78_RS20860 or (BD78_RS25185 and BD78_RS25180 and BD78_RS25175) | -
Purine-Nucleoside Phosphorylase (Guanosine) | Guanosine + phosphate <-> Guanine + alpha-D-Ribose 1-phosphate | cytosol | 2.4.2.1, 2.4.2.15 | BD78_RS10170 or WP_000224877.1 | -
Purine nucleoside:orthophosphate ribosyltransferase | Nebularine + phosphate <-> Purine + alpha-D-Ribose 1-phosphate | cytosol | - | WP_000224877.1 | -
adenosine hydrolase | Adenosine + H2O -> Adenine + D-ribose | cytosol | 3.2.2.8 | BD78_RS11205 or BD78_RS22210 | -
5-Nucleotidase (IMP) | H2O + IMP -> Inosine + phosphate | cytosol | 3.1.3.5, 3.1.3.99 | BD78_RS08115 | -
ureidoglycolate dehydrogenase | NAD+ + (-)-Ureidoglycolate -> H+ + NADH + Oxalureate | cytosol | 1.1.1.154 | (WP_000703894.1 or BD78_RS07985) or (WP_000703894.1 or BD78_RS07985) | -
(S)-urdglyc[c]:nad[c]P+ oxidoreductase | NADP+ + (-)-Ureidoglycolate <-> H+ + NADPH + Oxalureate | cytosol | 1.1.1.154 | (BD78_RS07985 or WP_000703894.1) or (WP_000703894.1 or BD78_RS07985) | -